SRR9206279.asm1 (Gibbons-Lab/2021_microbiome_course_data): Carbohydrates and related molecules
Organism: an organism or community that the file does not name
6 reactions and 5 genes.
The model file names no subsystems; reactions are grouped by the subsystem or pathway that their identifiers have in BiGG, VMH, KEGG or MetaCyc, so a group may be only a fragment of its pathway.

1. Arabinose reductase, EC 1.1.1.2, 1.1.1.21
   L-Arabinose + H+ + NADPH ⇌ L Arabinitol + NADP+  (cytosol)
   Genes: k141_14_371

2. Glyoxalate carboligase, EC 4.1.1.47
   2 Glyoxylate + H+ → 2 Hydroxy 3 oxopropanoate + CO2  (cytosol)
   Genes: k141_51_42

3. 2 hydroxy 3 oxopropionate reductase  NAD, EC 1.1.1.60
   (R)-Glycerate + NAD+ ⇌ 2 Hydroxy 3 oxopropanoate + H+ + NADH  (cytosol)

4. Inositol catabolic reactions  lumped
   2-Inosose + ATP → ADP + Dihydroxyacetone phosphate + 2 H+ + Malonate semialdehyde  (cytosol)
   Genes: k141_16_42 and k141_33_5

5. B phosphoglucomutase, EC 5.4.2.6
   Beta D glucose 6 phosphate ⇌ Beta D Glucose 1 phosphate  (cytosol)

6. Succinate dehydrogenase
   FADH2 [cytosol] + 2 H+ [extracellular space] + Menaquinone 7 [cytosol] → FAD [cytosol] + 2 H+ [cytosol] + Menaquinol 7 [cytosol]
   Genes: k141_8_16

Genes: k141_14_371, k141_51_42, k141_16_42, k141_33_5, k141_8_16